Gut microbiome atlas model msp_0115c: Valine, leucine and isoleucine biosynthesis
Organism: Lachnoclostridium phytofermentans 2 (metagenomic species pangenome msp_0115c)
13 reactions.
The model file names no subsystems; reactions are grouped by the subsystem or pathway that their identifiers have in BiGG, VMH, KEGG or MetaCyc, so a group may be only a fragment of its pathway.

1. rxn00735, EC 1.1.1.85
   NADH + CO2 + 2-Oxobutyrate ⇌ NAD + D-erythro-3-Methylmalate  (cytosol)

2. rxn02751
   H2O + Citraconate ⇌ D-erythro-3-Methylmalate  (cytosol)

3. L-Valine:pyruvate aminotransferase (rxn00904), EC 2.6.1.66
   Pyruvate + L-Valine ⇌ L-Alanine + 3-Methyl-2-oxobutanoate  (cytosol)

4. 3-Carboxy-3-hydroxy-4-methylpentanoate 3-methyl-2-oxobutanoate-lyase (rxn00902), EC 2.3.3.13, 4.1.3.12
   H2O + Acetyl-CoA + 3-Methyl-2-oxobutanoate → CoA + H+ + 2-Isopropylmalate  (cytosol)

5. 2-Isopropylmalate hydro-lyase (rxn02789), EC 4.2.1.33
   2-Isopropylmalate ⇌ H2O + 2-Isopropylmaleate  (cytosol)

6. 3-Isopropylmalate hydro-lyase (rxn02811), EC 4.2.1.33
   3-Isopropylmalate ⇌ H2O + 2-Isopropylmaleate  (cytosol)

7. (R)-2-Methylmalate hydro-lyase (rxn02749), EC 4.2.1.35
   D-Citramalate ⇌ H2O + Citraconate  (cytosol)

8. 3-Isopropylmalate:NAD+ oxidoreductase (rxn03062), EC 1.1.1.85
   NAD + 3-Isopropylmalate ⇌ NADH + H+ + 2-isopropyl-3-oxosuccinate  (cytosol)

9. (R)-2,3-Dihydroxy-3-methylbutanoate:NADP+ oxidoreductase (rxn03068), EC 1.1.1.86
   NADPH + H+ + 2-Oxo-3-hydroxyisovalerate → NADP + 2,3-Dihydroxy-isovalerate  (cytosol)

10. 2-aceto-2-hydroxybutanoate synthase (rxn08043), EC 4.1.3.18
   Pyruvate + H+ + 2-Oxobutyrate → CO2 + 2-Aceto-2-hydroxybutanoate  (cytosol)

11. (S)-2-Aceto-2-hydroxybutanoate:NADP+ oxidoreductase (isomerizing) (rxn03436), EC 1.1.1.86, 5.4.99.3
   2-Aceto-2-hydroxybutanoate ⇌ (R)-3-Hydroxy-3-methyl-2-oxopentanoate  (cytosol)

12. (R)-2,3-Dihydroxy-3-methylpentanoate:NADP+ oxidoreductase (rxn03435), EC 1.1.1.86
   NADPH + H+ + (R)-3-Hydroxy-3-methyl-2-oxopentanoate → NADP + 2,3-Dihydroxy-3-methylvalerate  (cytosol)

13. (R)-2,3-Dihydroxy-3-methylpentanoate hydro-lyase (rxn03437), EC 4.2.1.9
   2,3-Dihydroxy-3-methylvalerate → H2O + 3MOP  (cytosol)